1262818.0 (lanl/friendlyNets): Lysine biosynthesis
Organism: Clostridium sp. CAG:533
3 reactions and 1 gene.
The model file names no subsystems; reactions are grouped by the subsystem or pathway that their identifiers have in BiGG, VMH, KEGG or MetaCyc, so a group may be only a fragment of its pathway.

1. UDP-N-acetylmuramoyl-L-alanyl-D-glutamate:(L)-meso-2,6-diaminoheptanedioate gamma-ligase (ADP-forming), EC 6.3.2.13
   meso-2,6-Diaminopimelate + UDP-N-acetylmuramoyl-L-alanyl-D-glutamate + ATP -> UDP-N-acetylmuramoyl-L-alanyl-D-gamma-glutamyl-meso-2-6-diaminopimelate + ADP + Phosphate + H+  (cytosol)
   Genes: CDA52278.1

2. UDP-N-acetylmuramoyl-L-alanyl-D-glutamyl-meso-2,6-diaminoheptanedioate:D-alanyl-D-alanine ligase(ADP-forming), EC 6.3.2.10, 6.3.2.15
   Ala-Ala + ATP + UDP-N-acetylmuramoyl-L-alanyl-D-gamma-glutamyl-meso-2-6-diaminopimelate -> ADP + Phosphate + H+ + UDP-N-acetylmuramoyl-L-alanyl-D-glutamyl-6-carboxy-L-lysyl-D-alanyl- D-alanine  (cytosol)

3. rxn03012, EC 3.5.99.-
   L-2-Amino-6-oxopimelate -> tetrahydrodipicolinate + H2O + H+  (cytosol)